AGORA2 Acinetobacter baumannii AB 2008 15 69: Unassigned
Organism: Acinetobacter baumannii AB 2008 15 69
5 reactions and 4 genes.

- ATP + proton + Propionate => Propinol adenylate + Diphosphate in the cytosol. Propanoate:CoA ligase (AMP-forming) irreversible, encoded by B754_RS0111035.
- Propinol adenylate + Coenzyme A <=> AMP + proton + Propanoyl-CoA in the cytosol. Propinol Adenylate:Coa Ligase (AMP-Forming) Ec:6.2.1.17 Ec:6.2.1.1, encoded by B754_RS0111035. MetaNetX MNXR5630.
- ATP + D-glycerate => 3-Phospho-D-glycerate + ADP + proton in the cytosol. ATP:(R)-Glycerate 3-Phosphotransferase Ec:2.7.1.31, encoded by B754_RS0104210. MetaNetX MNXR2756.
- Isocitrate + Nicotinamide adenine dinucleotide phosphate <=> oxalatosuccinate(3-) + proton + Nicotinamide adenine dinucleotide phosphate - reduced in the cytosol. Isocitrate:NADP+ Oxidoreductase (Decarboxylating) Ec:1.1.1.42, encoded by B754_RS0116545 or B754_RS0116535. KEGG R01899; MetaNetX MNXR105340.
- oxalatosuccinate(3-) + proton => 2-Oxoglutarate + Carbon dioxide in the cytosol. Oxalosuccinate:NADP+ Oxidoreductase (Decarboxylating) Ec:1.1.1.42, encoded by B754_RS0116535 or B754_RS0116545. KEGG R00268; MetaNetX MNXR105305.